263.91 (emmamglass/Bacterial_Pathogens_GENRE_Database): Galactose metabolism
Organism: Francisella tularensis
7 reactions and 8 genes.
The model file names no subsystems; reactions are grouped by the subsystem or pathway that their identifiers have in BiGG, VMH, KEGG or MetaCyc, so a group may be only a fragment of its pathway.
Identifiers like ftl:FTL_1430 are KEGG genes, often of other species, which seem to stand in for this genome's matching genes.

1. 4-epimerase (rxn38829_c), EC 5.1.3.2
   UDP-glucose <=> UDP-galactose  (cytosol)
   Genes: ftl:FTL_1430 or ftu:FTT_1462c or nmr:Nmar_0168

2. UDPglucose:alpha-D-galactose-1-phosphate uridylyltransferase (rxn00701_c), EC 2.7.7.12
   D-Galactose 1-phosphate + UDP-glucose <=> UDP-galactose + Glucose-1-phosphate  (cytosol)
   Genes: ftw:FTW_0623

3. Galactan Galactohydrolase (rxn07043_c), EC 3.2.1.145, 3.2.1.23
   H2O => beta D-Galactose  (cytosol)
   Genes: ftw:FTW_1645 or bsca:BBSC_0689

4. ATP:D-galactose 1-phosphotransferase (rxn34770_c), EC 2.7.1.6
   Galactose + ATP <=> ADP + H+ + D-Galactose 1-phosphate  (cytosol)
   Genes: ftw:FTW_0622

5. Stachyose Fructohydrolase (rxn33560_c), EC 3.2.1.26
   Stachyose + H2O <=> Manninotriose + D-Fructose  (cytosol)
   Genes: ftm:FTM_0028

6. Sucrose Alpha-Glucohydrolase (rxn33488_c), EC 3.2.1.10, 3.2.1.20, 3.2.1.26
   H2O + Sucrose <=> D-Fructose + ALPHA-D-GLUCOSE  (cytosol)
   Genes: ftm:FTM_0028

7. Raffinose Fructohydrolase (rxn31954_c), EC 3.2.1.26
   Melitose + H2O <=> Melibiose + D-Fructose  (cytosol)
   Genes: ftm:FTM_0028

Genes: ftl:FTL_1430, ftu:FTT_1462c, nmr:Nmar_0168, ftw:FTW_0623, ftw:FTW_1645, bsca:BBSC_0689, ftw:FTW_0622, ftm:FTM_0028